One subsystem of AGORA2 Acinetobacter baumannii ABNIH26, a genome-scale metabolic model of Acinetobacter baumannii ABNIH26, version 2.01: 22 reactions and 28 genes.

reaction | equation | compartment | EC | gene rule | PMID
Aminoacetone:Oxygen Oxidoreductase (Deaminating) (Flavin-Containing) | ammonioacetone + H2O + O2 → Hydrogen peroxide + methylglyoxal + Ammonium | cytosol | 1.4.3.21, 1.4.3.4, 1.4.3.6 | ABNIH26_RS25085 | -
aspartate kinase, irreversible | L-aspartate + ATP → 4-Phospho-L-aspartate + ADP | cytosol | - | 1224166.3.1775.peg | -
aspartate-semialdehyde dehydrogenase | L-Aspartate 4-semialdehyde + NADP+ + phosphate ⇌ 4-Phospho-L-aspartate + H+ + NADPH | cytosol | 1.2.1.11 | 1224166.3.680_2.peg | -
choline dehydrogenase | Choline + NAD+ → betaine aldehyde + H+ + NADH | cytosol | 1.1.1.-, 1.1.1.1 | ABNIH26_RS29825 | -
betaine-aldehyde dehydrogenase | betaine aldehyde + H2O + NAD+ → glycine betaine + 2 H+ + NADH | cytosol | 1.2.1.8 | ABNIH26_RS29820 | -
betaine-aldehyde dehydrogenase | betaine aldehyde + H2O + NADP+ → glycine betaine + 2 H+ + NADPH | cytosol | 1.2.1.8 | ABNIH26_RS29820 | -
pro-D[c]:oxygen oxidoreductase (deaminating) | O2 + D-proline → 1-pyrroline-2-carboxylate + Hydrogen peroxide + H+ | cytosol | 1.4.3.3 | ABNIH26_RS27840 | -
glycerate dehydrogenase | H+ + 3-hydroxypyruvate + NADH ⇌ D-glycerate + NAD+ | cytosol | 1.1.1.29 | ABNIH26_RS34705 | -
Glycerate dehydrogenase (NADP) | H+ + 3-hydroxypyruvate + NADPH ⇌ D-glycerate + NADP+ | cytosol | 1.1.1.79, 1.1.1.81 | ABNIH26_RS34705 | -
homoserine dehydrogenase (NADH) | L-homoserine + NAD+ ⇌ L-Aspartate 4-semialdehyde + H+ + NADH | cytosol | 1.1.1.3 | 1224166.3.1194.peg or 1224166.3.504.peg | -
homoserine dehydrogenase (NADPH) | L-homoserine + NADP+ ⇌ L-Aspartate 4-semialdehyde + H+ + NADPH | cytosol | 1.1.1.3 | 1224166.3.1194.peg or 1224166.3.504.peg | -
homoserine kinase | ATP + L-homoserine → ADP + H+ + O-phosphonato-L-homoserine(2-) | cytosol | 2.7.1.39 | 1224166.3.3517_6.peg | -
Threonine Synthase | H2O + O-phosphonato-L-homoserine(2-) → phosphate + L-threonine | cytosol | 4.2.3.1 | 1224166.3.503.peg | -
L-Threonine Deaminase | L-threonine → 2-Oxobutanoate + Ammonium | cytosol | 4.3.1.19 | 1224166.3.2401_2.peg or 1224166.3.2772_2.peg or 1224166.3.2773_2.peg or 1224166.3.981_1.peg | -
3-Phospho-D-glycerateNAD+ 2-oxidoreductase | 3-Phospho-D-glycerate + NAD+ ⇌ 3-phosphonatooxypyruvate(3-) + H+ + NADH | cytosol | 1.1.1.95 | ABNIH26_RS37840 | -
Phosphoserine Transaminase | 3-phosphonatooxypyruvate(3-) + L-glutamate → 2-Oxoglutarate + O-Phospho-L-serine | cytosol | 2.6.1.52 | 1224166.3.2577_2.peg | -
Phosphoserine Phosphatase (L-Serine) | H2O + O-Phospho-L-serine → phosphate + L-serine | cytosol | 3.1.3.3 | 1224166.3.2420_4.peg or 1224166.3.2664_4.peg or 1224166.3.3371_4.peg or 1224166.3.474_4.peg or 1224166.3.663_4.peg | -
Glycine Hydroxymethyltransferase, Reversible | L-serine + 5,6,7,8-Tetrahydrofolate ⇌ Glycine + H2O + 5,10-Methylenetetrahydrofolate | cytosol | 2.1.2.1 | 1224166.3.2919.peg | -
glycine-cleavage complex | Glycine + H+ + Lipoylprotein → S-Aminomethyldihydrolipoylprotein + CO2 | cytosol | 1.4.4.2 | ABNIH26_RS32330 or ABNIH26_RS32340 | -
glycine cleavage complex | S-Aminomethyldihydrolipoylprotein + 5,6,7,8-Tetrahydrofolate → Dihydrolipolprotein + 5,10-Methylenetetrahydrofolate + Ammonium | cytosol | 2.1.2.10 | unknown gene and ABNIH26_RS26625 | -
glycine-cleavage complex | Dihydrolipolprotein + NAD+ → H+ + Lipoylprotein + NADH | cytosol | 1.8.1.4 | ABNIH26_RS31130 or ((ABNIH26_RS32330 or ABNIH26_RS32340) and ABNIH26_RS26625) or (ABNIH26_RS26625 and unknown genes | -
d_Serine deaminase | D-serine → Ammonium + Pyruvate | cytosol | 4.3.1.18 | ABNIH26_RS29590 | -

Subsystem: Glycine, serine, alanine, and threonine metabolism